One subsystem of HT29 (SysBioChalmers/EnzymeConstrained_humanModels), a genome-scale metabolic model of Homo sapiens: 1704 reactions and 348 genes (part 8 of 9).

- 1,3-diaminopropane [cytosol] <=> 1,3-diaminopropane [extracellular]. Facilitated Diffusion Through Uniport Octs Transporters into Extracellular Space, encoded by SLC22A3. PMID 23458604, 21128598.
- Na+ [extracellular] + hexadecenoylcarnitine(9) [extracellular] => hexadecenoylcarnitine(9) [cytosol] + Na+ [cytosol]. Uptake via Octn2 Transporter into Extracellular Space, encoded by SLC1A5 or SLC22A5. PMID 9685390, 11306651.
- succinate semialdehyde [mitochondria] <=> succinate semialdehyde [cytosol]. Transport of Succinic Semialdehyde, Mitochondrial, no gene assigned.
- succinate semialdehyde [cytosol] <=> succinate semialdehyde [extracellular]. Transport of Succinic Semialdehyde, Extracellular Space (EC 3.1.2.2), no gene assigned.
- 5alpha-androstane-3,17-dione [endoplasmic reticulum] + ATP [cytosol] + H2O [cytosol] => 5alpha-androstane-3,17-dione [cytosol] + ADP [cytosol] + H+ [cytosol] + Pi [cytosol]. Transport of 5Alpha-Androstane-3, 17-Dione, Endoplasmatic Reticulum, no gene assigned. PMID 15290871.
- 24-hydroxycholesterol [endoplasmic reticulum] => 24-hydroxycholesterol [cytosol]. Transport of (24S)-24-Hydroxycholesterol, Endoplasmatic Reticulum, within Lipoproteins, no gene assigned. PMID 10998465.
- 13-cis-retinoate [cytosol] <=> 13-cis-retinoate [extracellular]. Transport of 13-Cis-Retinoate, no gene assigned.
- cocaine [extracellular] <=> cocaine [cytosol]. Transport of Cocaine, no gene assigned.
- cocaine [cytosol] <=> cocaine [endoplasmic reticulum]. Transport of Cocaine, Endoplasmic Reticulum, no gene assigned.
- ATP [cytosol] + H2O [cytosol] + Dopamine-4-O-Glucuronide [cytosol] => ADP [cytosol] + H+ [cytosol] + Pi [cytosol] + Dopamine-4-O-Glucuronide [extracellular]. Dopamine 4-O-Glucuronide Transport (EC 3.6.3.44), encoded by ABCC1.
- ATP [cytosol] + H2O [cytosol] + Dopamine-3-O-Glucuronide [cytosol] => ADP [cytosol] + H+ [cytosol] + Pi [cytosol] + Dopamine-3-O-Glucuronide [extracellular]. Dopamine 3-O-Glucuronide Transport (EC 3.6.3.44), encoded by ABCC1. PMID 8640791.
- 5-S-glutathionyl-L-dopa [cytosol] + ATP [cytosol] + H2O [cytosol] => ADP [cytosol] + H+ [cytosol] + Pi [cytosol] + 5-S-glutathionyl-L-dopa [extracellular]. Transport of 5-S-Glutathionyl-L-Dopa (EC 3.6.3.44), encoded by RALBP1 or ABCC1. PMID 9164836.
- 5-S-glutathionyl-dopamine [cytosol] + ATP [cytosol] + H2O [cytosol] => ADP [cytosol] + H+ [cytosol] + Pi [cytosol] + 5-S-glutathionyl-dopamine [extracellular]. Transport of 5-S-Glutathionyl-Dopamine (EC 3.6.3.44), encoded by RALBP1 or ABCC1.
- GA1 [extracellular] => GA1 [lysosome]. Ganglioside Ga1 (Asialo Gm1) Endocytosis, no gene assigned.
- GD3 [extracellular] => GD3 [Golgi apparatus]. Ganglioside Gd3 Endocytosis, no gene assigned.
- Ganglioside Gm1 [extracellular] => Ganglioside Gm1 [lysosome]. Ganglioside Gm1 Endocytosis, no gene assigned.
- GM2 [extracellular] => GM2 [Golgi apparatus]. Ganglioside Gm2 Endocytosis, no gene assigned.
- PC-LD pool [cytosol] <=> PC-LD pool [nucleus]. Phosphatidylcholine Scramblase, no gene assigned.
- ADP [Golgi apparatus] + ATP [cytosol] => ADP [cytosol] + ATP [Golgi apparatus]. ADP/ATP Transporter, Golgi, no gene assigned.
- GD1b [cytosol] <=> GD1b [lysosome]. Transport of Gd1B, no gene assigned.
- GD3 [lysosome] => GD3 [cytosol]. Transport of Gd3, Lysosomal, no gene assigned.
- ATP [cytosol] + H2O [cytosol] + Cholic acid-24glucuronide, CA-24G [cytosol] => ADP [cytosol] + H+ [cytosol] + Pi [cytosol] + Cholic acid-24glucuronide, CA-24G [extracellular]. Glucuronidated bile acid excretion (CA-24G), encoded by ABCC3 or ABCG2. PMID 10529008, 25210150.
- ATP [cytosol] + H2O [cytosol] + Chenodeoxycholic acid-24glucuronide, CDCA-24G [cytosol] => ADP [cytosol] + H+ [cytosol] + Pi [cytosol] + Chenodeoxycholic acid-24glucuronide, CDCA-24G [extracellular]. Glucuronidated bile acid excretion (CDCA-24G), encoded by ABCC3 or ABCG2. PMID 10529008, 25210150.
- ATP [cytosol] + H2O [cytosol] + Chenodeoxycholic acid-3glucuronide, CDCA-3G [cytosol] => ADP [cytosol] + H+ [cytosol] + Pi [cytosol] + Chenodeoxycholic acid-3glucuronide, CDCA-3G [extracellular]. Glucuronidated bile acid excretion (CDCA-3G), encoded by ABCC3 or ABCG2. PMID 10529008, 25210150.
- ATP [cytosol] + H2O [cytosol] + Deoxycholic acid-24glucuronide, CDA-24G [cytosol] => ADP [cytosol] + H+ [cytosol] + Pi [cytosol] + Deoxycholic acid-24glucuronide, CDA-24G [extracellular]. Glucuronidated bile acid excretion (DCA-24g), encoded by ABCC3 or ABCG2. PMID 10529008, 25210150.
- ATP [cytosol] + H2O [cytosol] + Deoxycholic acid-3glucuronide, CDA-3G [cytosol] => ADP [cytosol] + H+ [cytosol] + Pi [cytosol] + Deoxycholic acid-3glucuronide, CDA-3G [extracellular]. Glucuronidated bile acid excretion (DCA-3G), encoded by ABCC3 or ABCG2. PMID 10529008, 25210150.
- ATP [cytosol] + H2O [cytosol] + Hyocholic acid-24glucuronide, HCA-24G [cytosol] => ADP [cytosol] + H+ [cytosol] + Pi [cytosol] + Hyocholic acid-24glucuronide, HCA-24G [extracellular]. Glucuronidated bile acid excretion (HCA-24G), encoded by ABCC3 or ABCG2. PMID 10529008, 25210150.
- ATP [cytosol] + H2O [cytosol] + Hyocholic acid-6glucuronide, HCA-6G [cytosol] => ADP [cytosol] + H+ [cytosol] + Pi [cytosol] + Hyocholic acid-6glucuronide, HCA-6G [extracellular]. Glucuronidated bile acid excretion (HCA-6G), encoded by ABCC3 or ABCG2. PMID 10529008, 25210150.
- ATP [cytosol] + H2O [cytosol] + Hyodeoxycholic acid-24glucuronide, HDCA-24G [cytosol] => ADP [cytosol] + H+ [cytosol] + Pi [cytosol] + Hyodeoxycholic acid-24glucuronide, HDCA-24G [extracellular]. Glucuronidated bile acid excretion (HDCA-24G), encoded by ABCC3 or ABCG2. PMID 10529008, 25210150.
- ATP [cytosol] + H2O [cytosol] + Hyodeoxycholic acid-6glucuronide, HDCA-6G [cytosol] => ADP [cytosol] + H+ [cytosol] + Pi [cytosol] + Hyodeoxycholic acid-6glucuronide, HDCA-6G [extracellular]. Glucuronidated bile acid excretion (HDCA-6G), encoded by ABCC3 or ABCG2. PMID 10529008, 25210150.
- ATP [cytosol] + H2O [cytosol] + Lithocholic acid-24glucuronide, CDCA-24G [cytosol] => ADP [cytosol] + H+ [cytosol] + Pi [cytosol] + Lithocholic acid-24glucuronide, CDCA-24G [extracellular]. Glucuronidated bile acid excretion (LCA-24G), encoded by ABCC3 or ABCG2. PMID 10529008, 25210150.
- ATP [cytosol] + H2O [cytosol] + Lithocholic acid-3glucuronide, CDCA-3G [cytosol] => ADP [cytosol] + H+ [cytosol] + Pi [cytosol] + Lithocholic acid-3glucuronide, CDCA-3G [extracellular]. Glucuronidated bile acid excretion (LCA-3G), encoded by ABCC3 or ABCG2. PMID 10529008, 25210150.
- H+ [inner mitochondria] => H+ [mitochondria]. Htmi, encoded by SLC25A14 or SLC25A27 or UCP2.
- biomass [cytosol] => biomass [extracellular]. HMR_10023, no gene assigned.
- acyl-CoA pool [cytosol] <=> acyl-CoA pool [peroxisome]. acyl-CoA pool transport (Cytosol to Peroxisome), no gene assigned.
- CDP-diacylglycerol-CL pool [cytosol] <=> CDP-diacylglycerol-CL pool [mitochondria]. CDP-diacylglycerol-CL pool transport(Cytosol to Mitochondria), no gene assigned.
- phosphatidate-LD-PI pool [cytosol] <=> phosphatidate-LD-PI pool [mitochondria]. phosphatidate-LD-PI pool transport(Cytosol to Mitochondria), no gene assigned.
- O2 [cytosol] <=> O2 [mitochondria]. HMR_4898, no gene assigned.
- CO2 [cytosol] <=> CO2 [mitochondria]. HMR_4922, no gene assigned. PMID 3888072, 911815.
- H2O2 [cytosol] <=> H2O2 [peroxisome]. HMR_3947, no gene assigned.
- O2 [cytosol] <=> O2 [peroxisome]. HMR_4900, no gene assigned.
- hexanoyl-CoA [peroxisome] <=> hexanoyl-CoA [cytosol]. Transport of Hexanoate, Peroxisome, no gene assigned.
- hexanoyl-CoA [cytosol] <=> hexanoyl-CoA [mitochondria]. HMR_0169, encoded by DBI.
- (4Z,7Z,10Z,13Z,16Z)-docosapentaenoyl-CoA [cytosol] <=> (4Z,7Z,10Z,13Z,16Z)-docosapentaenoyl-CoA [peroxisome]. HMR_2412, no gene assigned.
- nicotinamide [cytosol] <=> nicotinamide [extracellular]. HMR_4969, no gene assigned. PMID 17928533.
- NAD+ [cytosol] <=> NAD+ [mitochondria]. Transport of NAD into Mitochondria, no gene assigned.
- activation-ppara [nucleus] => activation-ppara [cytosol]. HMR_0025, encoded by ME1 or TRIB3 or HMGCS1 or G0S2 or SLC27A1 or TNFRSF21 or TIAM2 or PLIN2 or NPAS2 or TXNRD1. PMID 12505311, 14999402, 19710929, 17604218, 16476485, 18288277, 16503871, 10529898, 11330046.
- activation-ppara [cytosol] => activation-ppara [nucleus]. HMR_0030, encoded by PDK4 or FAS or SREBF1 or SCD or PLTP or CBX1 or CPT1A or EHHADH or ACADM or SLC27A1 or HMGCS2 or PLIN2 or FADS1 or ACSL1 or CPT2 or ACOX1 or FABP1 or PEX11A or SLC27A4 or GPD1 or FASN or PNPLA2 or DGAT1 or PDIA2 or ACACA. PMID 12505311, 14999402, 19710929, 17604218, 16476485, 18288277, 16503871, 10529898, 11330046.
- tridecylic acid [extracellular] => tridecylic acid [cytosol]. HMR 0191, encoded by SLC27A1 or SLC27A3 or FABP1 or FABP5 or SLC27A4 or FABP6.
- myristic acid [extracellular] => myristic acid [cytosol]. HMR_0195, encoded by SLC27A1 or SLC27A3 or FABP1 or FABP5 or SLC27A4 or FABP6. PMID 12856180, 12883891, 11023036, 1554704, 18021224, 4553030, 793184, 8725559, 8781017, 12739169.
- physeteric acid [extracellular] => physeteric acid [cytosol]. HMR 0208, encoded by SLC27A1 or SLC27A3 or FABP1 or FABP5 or SLC27A4 or FABP6.
- pentadecylic acid [extracellular] => pentadecylic acid [cytosol]. HMR_0212, encoded by SLC27A1 or SLC27A3 or FABP1 or FABP5 or SLC27A4 or FABP6.
- palmitate [extracellular] => palmitate [cytosol]. HMR_0216, encoded by SLC27A1 or SLC27A3 or FABP1 or FABP5 or SLC27A4 or FABP6. PMID 12883891, 12856180, 11023036, 1554704, 18021224, 4553030, 793184, 8725559, 8781017, 12739169.
- ATP [cytosol] + H2O [cytosol] + palmitate [cytosol] => ADP [cytosol] + H+ [cytosol] + palmitate [peroxisome] + Pi [cytosol]. ATP-Binding Cassette (ABC) Tcdb:3.A.1.203.3, encoded by ABCD1. PMID 18619829.
- palmitolate [extracellular] => palmitolate [cytosol]. HMR_0225, encoded by SLC27A1 or SLC27A3 or FABP1 or FABP5 or SLC27A4 or FABP6. PMID 12856180, 12883891, 11023036, 1554704, 18021224, 4553030, 793184, 8725559, 8781017, 12739169.
- L-carnitine [mitochondria] + palmitolate [cytosol] <=> L-carnitine [cytosol] + palmitolate [mitochondria]. Transport of Hexadecenoate (N-C16:1) via Carnitine Antiport, Mitochondrial (EC 2.7.1.91), no gene assigned. PMID 22041191.
- L-carnitine [cytosol] <=> L-carnitine [extracellular]. HMR_8676, encoded by SLC22A5.
- L-carnitine [extracellular] + Na+ [extracellular] => L-carnitine [cytosol] + Na+ [cytosol]. HMR_8677, encoded by SLC22A5.
- butyryl-CoA [mitochondria] + L-carnitine [cytosol] <=> butyryl-CoA [cytosol] + L-carnitine [mitochondria]. HMR_0158, encoded by TAFAZZIN or LPCAT3 or LPGAT1 or MBOAT7 or ESCO1 or EGFR or OXSM or AGPAT3 or SLC33A1 or ELOVL6 or ESCO2 or LPCAT4 or HYAL3. PMID 14598172, 6361812, 8132483.
- L-carnitine [cytosol] => L-carnitine [mitochondria]. HMR_2590, encoded by SLC25A20 or SLC22A5. PMID 10460205, 1296165, 16288981, 17466261, 2199597, 6219439, 6361812, 8353366.
- L-carnitine [cytosol] <=> L-carnitine [peroxisome]. HMR_3026, encoded by SLC22A5. PMID 10460205, 1296165, 16288981, 17466261, 2199597, 6219439, 6361812, 8353366.
- butyryl-CoA + L-carnitine <=> CoA + O-butanoylcarnitine in the peroxisome. Esterification of Butyrylcoa to Butyrylcarnitine for Transport, encoded by CROT. PMID 11356164.
- O-butanoylcarnitine [peroxisome] <=> O-butanoylcarnitine [cytosol]. Transport of Bytyrylcarnitine from Peroxisomes, encoded by SLC25A20.
- O-butanoylcarnitine [cytosol] <=> O-butanoylcarnitine [mitochondria]. Transport of Bytyrylcarnitine into Mitochondrial Matrix, encoded by SLC25A20.
- hexanoyl-CoA + L-carnitine <=> CoA + Hexanoyl Carnitine in the peroxisome. Esterification of Of Hexanoylcoa for Transport into Cytosol, encoded by CROT.
- Hexanoyl Carnitine [peroxisome] <=> Hexanoyl Carnitine [cytosol]. Transport of Hexanoylcarnitine into Cytosol, encoded by SLC25A20.
- L-carnitine [cytosol] <=> L-carnitine [endoplasmic reticulum]. HMR_2777, encoded by SLC22A5. PMID 10460205, 1296165, 16288981, 17466261, 2199597, 6219439, 6361812, 8353366.
- margaric acid [extracellular] => margaric acid [cytosol]. HMR_0236, encoded by SLC27A1 or SLC27A3 or FABP1 or FABP5 or SLC27A4 or FABP6.
- stearate [extracellular] => stearate [cytosol]. HMR_0248, encoded by SLC27A1 or SLC27A3 or FABP1 or FABP5 or SLC27A4 or FABP6. PMID 12883891, 12856180, 11023036, 1554704, 18021224, 4553030, 793184, 8725559, 8781017, 12739169.
- oleate [extracellular] => oleate [cytosol]. HMR_0262, encoded by SLC27A1 or SLC27A3 or FABP1 or FABP5 or SLC27A4 or FABP6. PMID 12883891, 12856180, 11023036, 1554704, 18021224, 4553030, 793184, 8725559, 8781017, 12739169.
- 2 oleate [cytosol] <=> 2 oleate [endoplasmic reticulum]. Transport of Octadecenoyl Coeznyme A into the Enterocytes, encoded by FABP1. PMID 9555061, 9054409, 9082452.
- nonadecylic acid [extracellular] => nonadecylic acid [cytosol]. HMR 0278, encoded by SLC27A1 or SLC27A3 or FABP1 or FABP5 or SLC27A4 or FABP6.
- mead acid [extracellular] => mead acid [cytosol]. HMR 0304, encoded by SLC27A1 or SLC27A3 or FABP1 or FABP5 or SLC27A4 or FABP6.
- tricosanoic acid [extracellular] => tricosanoic acid [cytosol]. HMR 0326, encoded by SLC27A1 or SLC27A3 or FABP1 or FABP5 or SLC27A4 or FABP6.
- nervonic acid [extracellular] => nervonic acid [cytosol]. HMR_0336, encoded by SLC27A1 or SLC27A3 or FABP1 or FABP5 or SLC27A4 or FABP6.
- ximenic acid [extracellular] => ximenic acid [cytosol]. HMR 0344, encoded by SLC27A1 or SLC27A3 or FABP1 or FABP5 or SLC27A4 or FABP6.
- linolenate [extracellular] => linolenate [cytosol]. HMR_0348, encoded by SLC27A1 or SLC27A3 or FABP1 or FABP5 or SLC27A4 or FABP6. PMID 12883891, 12856180, 11023036, 1554704, 18021224, 4553030, 793184, 8725559, 8781017, 12739169.
- stearidonic acid [extracellular] => stearidonic acid [cytosol]. HMR_0352, encoded by SLC27A1 or SLC27A3 or FABP1 or FABP5 or SLC27A4 or FABP6.
- omega-3-arachidonic acid [extracellular] => omega-3-arachidonic acid [cytosol]. HMR_0356, encoded by SLC27A1 or SLC27A3 or FABP1 or FABP5 or SLC27A4 or FABP6.
- glycerol [cytosol] <=> glycerol [extracellular]. HMR_0444, encoded by AQP3. PMID 9124577.
- glycerol [extracellular] + H2O [extracellular] <=> glycerol [cytosol] + H2O [cytosol]. Water And Glycerol Transport by Aqp, encoded by AQP3.
- glycerol [cytosol] <=> glycerol [mitochondria]. HMR_0446, no gene assigned. PMID 9124577.
- fructose [cytosol] <=> fructose [extracellular]. HMR_4321, encoded by SLC2A9 or SLC2A11 or SLC2A8. PMID 12750891.
- fructose [extracellular] + Na+ [extracellular] => fructose [cytosol] + Na+ [cytosol]. HMR_8872, encoded by SLC5A9.
- adenosine [cytosol] + inosine [extracellular] <=> adenosine [extracellular] + inosine [cytosol]. HMR_4844 (EC 2.3.1.85), encoded by FASN. PMID 1550832, 8438778.
- adenosine [extracellular] + Na+ [extracellular] => adenosine [cytosol] + Na+ [cytosol]. HMR_4845, encoded by SLC28A3. PMID 12856181, 10772724.
- adenosine [cytosol] <=> adenosine [extracellular]. HMR_5032, encoded by SLC29A1 or SLC29A4 or SLC29A2. PMID 12838422, 12006583, 14747464, 16595656, 17187757, 17279066, 7479738.
- adenosine [extracellular] + 2 Na+ [extracellular] => adenosine [cytosol] + 2 Na+ [cytosol]. HMR_6355, encoded by SLC28A3. PMID 12856181.
- adenosine [cytosol] <=> adenosine [mitochondria]. HMR_5031, encoded by SLC29A1. PMID 12838422, 12006583, 14747464, 16595656, 17187757, 17279066, 7479738.
- adenosine [cytosol] <=> adenosine [lysosome]. HMR_7714, encoded by SLC29A3.
- adenosine [extracellular] + H+ [extracellular] <=> adenosine [cytosol] + H+ [cytosol]. Adenosine Transport Cnt3, encoded by SLC29A4 or SLC28A3.
- inosine [cytosol] <=> inosine [extracellular]. HMR_5042, encoded by SLC29A1 or SLC29A2. PMID 12838422, 12006583, 14747464, 16595656, 17187757, 17279066, 7479738.
- inosine [extracellular] + Na+ [extracellular] => inosine [cytosol] + Na+ [cytosol]. HMR_6353, encoded by SLC28A3. PMID 12856181, 10772724.
- H+ [extracellular] + inosine [extracellular] <=> H+ [cytosol] + inosine [cytosol]. Inosine Transport in via Proton Symport, Reversible, encoded by SLC28A3.
- inosine [extracellular] + 2 Na+ [extracellular] => inosine [cytosol] + 2 Na+ [cytosol]. HMR_6357, encoded by SLC28A3. PMID 12856181.
- galactose [cytosol] <=> galactose [extracellular]. HMR_4858, encoded by SLC2A1 or SLC2A8 or SLC2A10. PMID 11780753, 11882499, 12750891, 16669350, 1701966, 3399500.
- galactose [extracellular] + Na+ [extracellular] => galactose [cytosol] + Na+ [cytosol]. HMR_8876, encoded by SLC5A9.
- galactose [extracellular] + 2 H+ [extracellular] <=> galactose [cytosol] + 2 H+ [cytosol]. D-Galactose Transport via Proton Symport (EC 2.4.1.92), encoded by SLC5A1. PMID 11024018, 11034615, 12748858, 2490366, 8063771.
- galactose [extracellular] + 2 Na+ [extracellular] => galactose [cytosol] + 2 Na+ [cytosol]. HMR_8877, encoded by SLC5A1.
- ATP [cytosol] + galactose [extracellular] + H2O [cytosol] + 2 Na+ [extracellular] => ADP [cytosol] + galactose [cytosol] + H+ [cytosol] + 2 Na+ [cytosol] + Pi [cytosol]. Transport of D-Galactose from Extracellular Space to Cytosol of Mucosal Cells in Small Intestine, encoded by SLC5A1. PMID 20522896, 14642859.
- inositol [cytosol] <=> inositol [extracellular]. HMR_4861, encoded by SLC2A13. PMID 10785372, 1313850, 1992775, 3085711, 7822436, 8240303.
- inositol [extracellular] + Na+ [extracellular] => inositol [cytosol] + Na+ [cytosol]. HMR_8911, encoded by SLC5A3.
- inositol [extracellular] + 2 Na+ [extracellular] => inositol [cytosol] + 2 Na+ [cytosol]. HMR_8912, encoded by SLC5A3.
- mannose [cytosol] <=> mannose [extracellular]. HMR_4973, encoded by SLC2A1. PMID 12750891.
- mannose [extracellular] + Na+ [extracellular] => mannose [cytosol] + Na+ [cytosol]. HMR_4975, encoded by SLC5A9.
- creatine [cytosol] <=> creatine [extracellular]. HMR_4992, encoded by SLC6A8. PMID 11165387, 12110547, 12145274, 15918910, 3896131, 9386672.
- creatine [extracellular] + 2 Na+ [extracellular] => creatine [cytosol] + 2 Na+ [cytosol]. HMR_8429, encoded by SLC6A8.
- cytidine [cytosol] <=> cytidine [extracellular]. HMR_5003, encoded by SLC29A1 or SLC29A2. PMID 12838422, 12006583, 14747464, 16595656, 17187757, 17279066, 7479738.
- cytidine [extracellular] + 2 Na+ [extracellular] => cytidine [cytosol] + 2 Na+ [cytosol]. HMR_6361, encoded by SLC28A3. PMID 12856181.
- cytidine [cytosol] <=> cytidine [mitochondria]. HMR_7723, encoded by SLC29A1.
- cytidine [cytosol] <=> cytidine [lysosome]. HMR_7722, encoded by SLC29A3.
- cytidine [extracellular] + H+ [extracellular] <=> cytidine [cytosol] + H+ [cytosol]. Cytidine Transport in via Proton Symport, Reversible, encoded by SLC28A3.
- deoxyuridine [cytosol] <=> deoxyuridine [extracellular]. HMR_5008, encoded by SLC29A1 or SLC29A2. PMID 12838422, 12006583, 14747464, 16595656, 17187757, 17279066, 7479738.
- deoxyuridine [extracellular] + Na+ [extracellular] => deoxyuridine [cytosol] + Na+ [cytosol]. HMR_6352, encoded by SLC28A3. PMID 12856181, 10772724.
- deoxyuridine [extracellular] + 2 Na+ [extracellular] => deoxyuridine [cytosol] + 2 Na+ [cytosol]. HMR 6362, encoded by SLC28A3. PMID 12856181.
- glucose [cytosol] <=> glucose [extracellular]. HMR_5029, encoded by SLC2A9 or SLC2A1 or SLC2A11 or SLC2A8 or SLC2A12 or SLC2A6 or SLC2A10. PMID 11780753, 11780754, 11882499, 16314530, 16669350, 9770484.
- glucose [extracellular] + Na+ [extracellular] => glucose [cytosol] + Na+ [cytosol]. HMR_5450, encoded by SLC5A9. PMID 12748858.
- glucose [cytosol] <=> glucose [Golgi apparatus]. HMR_7675, encoded by SLC2A1.
- glucose [cytosol] <=> glucose [endoplasmic reticulum]. HMR_5027, encoded by SLC2A1. PMID 11780753, 11780754, 11882499, 16314530, 16669350, 9770484.
- glucose [extracellular] + 2 H+ [extracellular] <=> glucose [cytosol] + 2 H+ [cytosol]. Transport of D-Glucose  via Proton Symport (EC 3.2.1.50), encoded by SLC5A1. PMID 11024018, 11034615, 12748858, 2490366, 8063771.
- glucose [extracellular] + 2 Na+ [extracellular] => glucose [cytosol] + 2 Na+ [cytosol]. HMR_8884, encoded by SLC5A1.
- ATP [cytosol] + glucose [extracellular] + H2O [cytosol] + 2 Na+ [extracellular] => ADP [cytosol] + glucose [cytosol] + H+ [cytosol] + 2 Na+ [cytosol] + Pi [cytosol]. Transport of D-Glucose from Extracellular Space to Cytosol of Mucosal Cells in Small Intestine, encoded by SLC5A1. PMID 20522896, 14642859.
- thymidine [cytosol] <=> thymidine [extracellular]. HMR_5034, encoded by SLC29A1 or SLC29A2. PMID 12838422, 12006583, 14747464, 16595656, 17187757, 17279066, 7479738.
- 2 Na+ [extracellular] + thymidine [extracellular] => 2 Na+ [cytosol] + thymidine [cytosol]. HMR_6356, encoded by SLC28A3. PMID 12856181.
- thymidine [cytosol] <=> thymidine [mitochondria]. HMR_5033, encoded by SLC29A1. PMID 12838422, 12006583, 14747464, 16595656, 17187757, 17279066, 7479738.
- thymidine [cytosol] <=> thymidine [lysosome]. HMR_7726, encoded by SLC29A3.
- H+ [extracellular] + thymidine [extracellular] <=> H+ [cytosol] + thymidine [cytosol]. Thymidine Transport in via Proton Symport Reversible, encoded by SLC28A3.
- uridine [cytosol] <=> uridine [extracellular]. HMR_5035, encoded by SLC29A1 or SLC29A2. PMID 12838422, 12006583, 14747464, 16595656, 17187757, 17279066, 7479738.
- 2 Na+ [extracellular] + uridine [extracellular] => 2 Na+ [cytosol] + uridine [cytosol]. HMR_6358, encoded by SLC28A3. PMID 12856181.
- uridine [cytosol] <=> uridine [mitochondria]. HMR_7719, encoded by SLC29A1.
- uridine [cytosol] <=> uridine [lysosome]. HMR_7718, encoded by SLC29A3.
- H+ [extracellular] + uridine [extracellular] <=> H+ [cytosol] + uridine [cytosol]. Uridine Transport in via Proton Symport Reversible, encoded by SLC28A3.
- ATP [cytosol] + H2O [cytosol] + urate [cytosol] => ADP [cytosol] + H+ [cytosol] + Pi [cytosol] + urate [extracellular]. HMR_5446, encoded by ABCC4. PMID 16586096.
- urate [extracellular] => urate [cytosol]. HMR_9198, encoded by SLC2A9.
- Fe2+ [extracellular] + H+ [extracellular] => Fe2+ [cytosol] + H+ [cytosol]. HMR_5987, encoded by SLC11A2 or SLC40A1. PMID 14530970.
- Fe2+ [cytosol] => Fe2+ [extracellular]. HMR_9197, encoded by SLC40A1.
- Fe2+ [cytosol] => Fe2+ [mitochondria]. HMR_5420, encoded by SLC25A37 or SLC25A28.
- H+ [extracellular] + zinc [extracellular] => H+ [cytosol] + zinc [cytosol]. HMR_5989, encoded by SLC7A6 or SLC39A14 or SLC11A2 or SLC39A8 or SLC39A5 or SLC39A6 or SLC39A3 or SLC39A1 or SLC39A4 or SLC39A10. PMID 14530970.
- zinc [cytosol] => zinc [extracellular]. HMR_6370, encoded by SLC30A1. PMID 12748859.
- deoxyinosine [extracellular] + Na+ [extracellular] => deoxyinosine [cytosol] + Na+ [cytosol]. HMR_6354, encoded by SLC28A3. PMID 12856181, 10772724.
- deoxyinosine [cytosol] => deoxyinosine [extracellular]. HMR_6369, encoded by SLC29A1 or SLC29A2. PMID 12838422, 12006583, 14747464, 16595656, 17187757, 17279066, 7479738.
- deoxyinosine [extracellular] + 2 Na+ [extracellular] => deoxyinosine [cytosol] + 2 Na+ [cytosol]. HMR 6365, encoded by SLC28A3. PMID 12856181.
- deoxyguanosine [extracellular] + 2 Na+ [extracellular] => deoxyguanosine [cytosol] + 2 Na+ [cytosol]. HMR 6359, encoded by SLC28A3. PMID 12856181.
- deoxyguanosine [cytosol] <=> deoxyguanosine [extracellular]. HMR_6366, encoded by SLC29A1 or SLC29A2. PMID 12838422, 12006583, 14747464, 16595656, 17187757, 17279066, 7479738.
- deoxyguanosine [cytosol] => deoxyguanosine [mitochondria]. HMR_4997, encoded by SLC29A1 or SLC29A2. PMID 12006583, 16595656, 17187757, 3566277.
- deoxyadenosine [extracellular] + 2 Na+ [extracellular] => deoxyadenosine [cytosol] + 2 Na+ [cytosol]. HMR 6363, encoded by SLC28A3. PMID 12856181.
- deoxyadenosine [cytosol] <=> deoxyadenosine [extracellular]. HMR_6367, encoded by SLC29A1 or SLC29A2. PMID 12838422, 12006583, 14747464, 16595656, 17187757, 17279066, 7479738.
- deoxycytidine [extracellular] + 2 Na+ [extracellular] => deoxycytidine [cytosol] + 2 Na+ [cytosol]. HMR 6364, encoded by SLC28A3. PMID 12856181.
- deoxycytidine [cytosol] <=> deoxycytidine [extracellular]. HMR_6368, encoded by SLC29A1 or SLC29A2. PMID 12838422, 12006583, 14747464, 16595656, 17187757, 17279066, 7479738.
- deoxycytidine [cytosol] <=> deoxycytidine [mitochondria]. HMR_8475, encoded by SLC29A1 or SLC29A2. PMID 12838422, 12006583, 14747464, 16595656, 17187757, 17279066, 7479738.
- deoxycytidine [cytosol] <=> deoxycytidine [nucleus]. HMR 8476, encoded by SLC29A1 or SLC29A2. PMID 12838422, 12006583, 14747464, 16595656, 17187757, 17279066, 7479738.
- ATP [cytosol] + 2 Ca2+ [cytosol] + H2O [cytosol] => ADP [cytosol] + 2 Ca2+ [extracellular] + H+ [cytosol] + Pi [cytosol]. HMR_7629 (EC 3.6.3.8), encoded by ATP2C1 or ATP2B4 or ATP2C2 or ATP2B1 or ATP2A3 or ATP2A2 or ATP2A1.
- Ca2+ [extracellular] + 4 Na+ [cytosol] + NH4+ [extracellular] <=> Ca2+ [cytosol] + 4 Na+ [extracellular] + NH4+ [cytosol]. Na+/Ca2+-NH4+ Antiport, encoded by SLC24A1. PMID 10484410, 10662833, 11294880, 12379639, 14770312, 9478004.
- Ca2+ [cytosol] + K+ [cytosol] + 4 Na+ [extracellular] => Ca2+ [extracellular] + K+ [extracellular] + 4 Na+ [cytosol]. HMR_7631, encoded by SLC24A1.
- Ca2+ [cytosol] + 4 Na+ [extracellular] + NH3 [cytosol] => Ca2+ [extracellular] + 4 Na+ [cytosol] + NH3 [extracellular]. HMR_7632, encoded by SLC24A1.
- ATP [cytosol] + Ca2+ [cytosol] + H2O [cytosol] => ADP [cytosol] + Ca2+ [extracellular] + H+ [extracellular] + Pi [cytosol]. Ca ATPase (EC 3.6.3.6), encoded by ATP2B4 or ATP2B1. PMID 7876199, 8396145.
- acetone [extracellular] + H+ [extracellular] => acetone [cytosol] + H+ [cytosol]. HMR_8364, encoded by SLC16A7 or SLC16A3 or SLC16A1.
- acetone [cytosol] + H+ [inner mitochondria] => acetone [mitochondria] + H+ [mitochondria]. HMR_8365, encoded by SLC16A1.
- acetone [mitochondria] => acetone [extracellular]. Free Diffusion, no gene assigned. PMID 4358819.
- D-proline [extracellular] + H+ [extracellular] => D-proline [cytosol] + H+ [cytosol]. HMR_8929, encoded by SLC36A1.
- D-proline [cytosol] <=> D-proline [extracellular]. D-Proline Transport, Extracellular, no gene assigned.
- Na+ [extracellular] + palmitate [extracellular] => Na+ [cytosol] + palmitate [cytosol]. HMR_8939 (EC 6.2.1.-), encoded by SLC27A1 or SLC27A3 or SLC27A4.
- Na+ [extracellular] + oleate [extracellular] => Na+ [cytosol] + oleate [cytosol]. HMR_8940 (EC 6.2.1.-), encoded by SLC27A1 or SLC27A3 or SLC27A4.
- Na+ [extracellular] + stearate [extracellular] => Na+ [cytosol] + stearate [cytosol]. HMR_8941 (EC 6.2.1.-), encoded by SLC27A1 or SLC27A3 or SLC27A4.
- Na+ [extracellular] + nervonic acid [extracellular] => Na+ [cytosol] + nervonic acid [cytosol]. HMR_8947 (EC 6.2.1.-), encoded by SLC27A1 or SLC27A3 or SLC27A4.
- ATP [mitochondria] + dADP [cytosol] => ATP [cytosol] + dADP [mitochondria]. HMR_6332, encoded by SLC25A19. PMID 14598172.
- dADP [mitochondria] + dCDP [cytosol] <=> dADP [cytosol] + dCDP [mitochondria]. HMR_7804, encoded by SLC25A19.
- ADP [mitochondria] + dADP [cytosol] => ADP [cytosol] + dADP [mitochondria]. HMR_6335, encoded by SLC25A19. PMID 14598172.
- dADP [mitochondria] + dGDP [cytosol] <=> dADP [cytosol] + dGDP [mitochondria]. HMR_7806, encoded by SLC25A19.
- dADP [cytosol] + dUDP [mitochondria] <=> dADP [mitochondria] + dUDP [cytosol]. HMR_7812, encoded by SLC25A19.
- dADP [cytosol] + dTDP [mitochondria] <=> dADP [mitochondria] + dTDP [cytosol]. HMR_7820, encoded by SLC25A19.
- dADP [mitochondria] + dUTP [cytosol] => dADP [cytosol] + dUTP [mitochondria]. HMR_7831, encoded by SLC25A19.
- dADP [mitochondria] + dTTP [cytosol] => dADP [cytosol] + dTTP [mitochondria]. HMR_7838, encoded by SLC25A19.
- dADP [mitochondria] + dCTP [cytosol] => dADP [cytosol] + dCTP [mitochondria]. HMR_7844, encoded by SLC25A19.
- dADP [mitochondria] + dGTP [cytosol] => dADP [cytosol] + dGTP [mitochondria]. HMR_7847, encoded by SLC25A19.
- dADP [mitochondria] + dATP [cytosol] => dADP [cytosol] + dATP [mitochondria]. HMR_7854, encoded by SLC25A19.
- dTDP [cytosol] + dUDP [mitochondria] <=> dTDP [mitochondria] + dUDP [cytosol]. HMR_7808, encoded by SLC25A19.
- dGDP [cytosol] + dTDP [mitochondria] <=> dGDP [mitochondria] + dTDP [cytosol]. HMR_7818, encoded by SLC25A19.
- dGDP [cytosol] + dUDP [mitochondria] <=> dGDP [mitochondria] + dUDP [cytosol]. HMR_7810, encoded by SLC25A19.
- dCDP [mitochondria] + dGDP [cytosol] <=> dCDP [cytosol] + dGDP [mitochondria]. HMR_7824, encoded by SLC25A19.
- dCDP [cytosol] + dUDP [mitochondria] <=> dCDP [mitochondria] + dUDP [cytosol]. HMR_7814, encoded by SLC25A19.
- dCDP [cytosol] + dTDP [mitochondria] <=> dCDP [mitochondria] + dTDP [cytosol]. HMR_7822, encoded by SLC25A19.
- dATP [cytosol] + dCDP [mitochondria] => dATP [mitochondria] + dCDP [cytosol]. HMR_7830, encoded by SLC25A19.
- ADP [mitochondria] + dCDP [cytosol] => ADP [cytosol] + dCDP [mitochondria]. HMR_7825, encoded by SLC25A19.
- dCDP [mitochondria] + dUTP [cytosol] => dCDP [cytosol] + dUTP [mitochondria]. HMR_7832, encoded by SLC25A19.
- ATP [mitochondria] + dCDP [cytosol] => ATP [cytosol] + dCDP [mitochondria]. HMR_7826, encoded by SLC25A19.
- dCDP [mitochondria] + dTTP [cytosol] => dCDP [cytosol] + dTTP [mitochondria]. HMR_7840, encoded by SLC25A19.
- dCDP [mitochondria] + dCTP [cytosol] => dCDP [cytosol] + dCTP [mitochondria]. HMR_7841, encoded by SLC25A19.
- dCDP [mitochondria] + dGTP [cytosol] => dCDP [cytosol] + dGTP [mitochondria]. HMR_7852, encoded by SLC25A19.
- ATP [mitochondria] + dTDP [cytosol] => ATP [cytosol] + dTDP [mitochondria]. HMR_7815, encoded by SLC25A19.
- dTDP [mitochondria] + dUTP [cytosol] => dTDP [cytosol] + dUTP [mitochondria]. HMR_7827, encoded by SLC25A19.
- ADP [mitochondria] + dTDP [cytosol] => ADP [cytosol] + dTDP [mitochondria]. HMR_7816, encoded by SLC25A19.
- dTDP [mitochondria] + dTTP [cytosol] => dTDP [cytosol] + dTTP [mitochondria]. HMR_7836, encoded by SLC25A19.
- dATP [cytosol] + dTDP [mitochondria] => dATP [mitochondria] + dTDP [cytosol]. HMR_7848, encoded by SLC25A19.
- dGTP [cytosol] + dTDP [mitochondria] => dGTP [mitochondria] + dTDP [cytosol]. HMR_7850, encoded by SLC25A19.
- ATP [mitochondria] + dUDP [cytosol] => ATP [cytosol] + dUDP [mitochondria]. HMR_6334, encoded by SLC25A19. PMID 14598172.
- dUDP [mitochondria] + dUTP [cytosol] => dUDP [cytosol] + dUTP [mitochondria]. HMR_7828, encoded by SLC25A19.
- ADP [mitochondria] + dUDP [cytosol] => ADP [cytosol] + dUDP [mitochondria]. HMR_6337, encoded by SLC25A19. PMID 14598172.
- dTTP [cytosol] + dUDP [mitochondria] => dTTP [mitochondria] + dUDP [cytosol]. HMR_7835, encoded by SLC25A19.
- dATP [cytosol] + dUDP [mitochondria] => dATP [mitochondria] + dUDP [cytosol]. HMR_7839, encoded by SLC25A19.
- dCTP [cytosol] + dUDP [mitochondria] => dCTP [mitochondria] + dUDP [cytosol]. HMR_7842, encoded by SLC25A19.
- dGTP [cytosol] + dUDP [mitochondria] => dGTP [mitochondria] + dUDP [cytosol]. HMR_7849, encoded by SLC25A19.
- dGDP [mitochondria] + dUTP [cytosol] => dGDP [cytosol] + dUTP [mitochondria]. HMR_7829, encoded by SLC25A19.
- ATP [mitochondria] + dGDP [cytosol] => ATP [cytosol] + dGDP [mitochondria]. HMR_6333, encoded by SLC25A19. PMID 14598172.
- dGDP [mitochondria] + dTTP [cytosol] => dGDP [cytosol] + dTTP [mitochondria]. HMR_7837, encoded by SLC25A19.
- ADP [mitochondria] + dGDP [cytosol] => ADP [cytosol] + dGDP [mitochondria]. HMR_6336, encoded by SLC25A19. PMID 14598172.
- dCTP [cytosol] + dGDP [mitochondria] => dCTP [mitochondria] + dGDP [cytosol]. HMR_7843, encoded by SLC25A19.
- dGDP [mitochondria] + dGTP [cytosol] => dGDP [cytosol] + dGTP [mitochondria]. HMR_7851, encoded by SLC25A19.
- dATP [cytosol] + dGDP [mitochondria] => dATP [mitochondria] + dGDP [cytosol]. HMR_7853, encoded by SLC25A19.
- ATP [cytosol] + H2O [cytosol] + palmitoyl-CoA [cytosol] => ADP [cytosol] + H+ [cytosol] + palmitoyl-CoA [peroxisome] + Pi [cytosol]. HMR_3011, encoded by IDH3G or ABCD1 or SLC6A8 or SSR4 or BCAP31 or PLXNB3. PMID 18619829.
- ATP [cytosol] + H2O [cytosol] + linoleoyl-CoA [cytosol] => ADP [cytosol] + H+ [cytosol] + linoleoyl-CoA [peroxisome] + Pi [cytosol]. HMR_3013, encoded by IDH3G or ABCD1 or SLC6A8 or SSR4 or BCAP31 or PLXNB3. PMID 18619829.
- ATP [cytosol] + CoA [cytosol] + linoleate [extracellular] => AMP [cytosol] + linoleoyl-CoA [cytosol] + PPi [cytosol]. Uptake of Linoleic Acid, encoded by SLC27A4. PMID 10518211, 20086080, 12856180.
- ATP [cytosol] + CoA [cytosol] + oleate [extracellular] => AMP [cytosol] + oleoyl-CoA [cytosol] + PPi [cytosol]. Uptake of Octadecenoate, encoded by SLC27A4. PMID 10518211, 20086080, 12856180.
- ATP [cytosol] + CoA [cytosol] + palmitate [extracellular] => AMP [cytosol] + palmitoyl-CoA [cytosol] + PPi [cytosol]. Transport of Hexadecanoate (EC 6.2.1.3), encoded by SLC27A4. PMID 10518211, 20086080, 12856180.
- 2 palmitoyl-CoA [cytosol] <=> 2 palmitoyl-CoA [endoplasmic reticulum]. Transport of Palmitoyl Coenzyme A, encoded by FABP1. PMID 9555061, 9054409, 9082452.
- ATP [cytosol] + H2O [cytosol] + nervonic acid [extracellular] => ADP [cytosol] + H+ [cytosol] + nervonic acid [cytosol] + Pi [cytosol]. Transport of 15-Tetracosenoate, Diffusion, encoded by SLC27A5 or SLC27A1 or SLC27A2 or SLC27A3 or SLC27A4. PMID 16868315, 17901542, 17495600.
- ATP [cytosol] + H2O [cytosol] + 1-Docosahexenoylglycerophosphocholine (Delta 4, 7, 10, 13, 16, 19), Sn1-Lpc (22:6) [cytosol] => ADP [cytosol] + H+ [cytosol] + Pi [cytosol] + 1-Docosahexenoylglycerophosphocholine (Delta 4, 7, 10, 13, 16, 19), Sn1-Lpc (22:6) [extracellular]. Transport of 1-Docosahexenoylglycerophosphocholine (Delta 4, 7, 10, 13, 16, 19), Sn1-Lpc (22:6) (EC 3.6.3.44, 3.6.3.1), encoded by ATP8B1. PMID 9070263, 11355874, 25947375.
- 1-Docosahexenoylglycerophosphocholine (Delta 4, 7, 10, 13, 16, 19), Sn1-Lpc (22:6) [extracellular] => 1-Docosahexenoylglycerophosphocholine (Delta 4, 7, 10, 13, 16, 19), Sn1-Lpc (22:6) [cytosol]. Transport of 1-Docosahexenoylglycerophosphocholine (Delta 4, 7, 10, 13, 16, 19), Sn1-Lpc (22:6), Vescicular (EC 3.6.3.44, 3.6.3.1), no gene assigned. PMID 10856719.
- ATP [cytosol] + H2O [cytosol] + 2-Linoleoylglycerophosphocholine [cytosol] => ADP [cytosol] + H+ [cytosol] + Pi [cytosol] + 2-Linoleoylglycerophosphocholine [extracellular]. Transport of 2-Linoleoylglycerophosphocholine (EC 3.6.3.44, 3.6.3.1), encoded by ATP8B1. PMID 9070263, 11355874, 25947375.
- 2-Linoleoylglycerophosphocholine [extracellular] => 2-Linoleoylglycerophosphocholine [cytosol]. Transport of 2-Linoleoylglycerophosphocholine, Vescicular, no gene assigned. PMID 10856719.
- ATP [cytosol] + H2O [cytosol] + 2-Oleoylglycerophosphocholine [cytosol] => ADP [cytosol] + H+ [cytosol] + Pi [cytosol] + 2-Oleoylglycerophosphocholine [extracellular]. Transport of 2-Oleoylglycerophosphocholine (EC 3.6.3.44, 3.6.3.1), encoded by ATP8B1. PMID 9070263, 11355874, 25947375.

Subsystem: Transport reactions